Pathway: C5-Branched dibasic acid metabolism - Streptomyces hygroscopicus subsp. jinggangensis 5008
KEGG pathway shy00660
Organism: Streptomyces hygroscopicus subsp. jinggangensis 5008 (Prokaryotes > Bacteria > Actinomycetota > Streptomyces)
Derived from the reference map by orthology, which does not show that the pathway is active here.
Class: Metabolism > Carbohydrate metabolism

[Isoleucine biosynthesis, pyruvate => 2-oxobutanoate (module M00535, partly present)]
Step 1: Pyruvate => (R)-2-Methylmalate. Reaction R07399. No gene is listed for this step.
Step 2: (R)-2-Methylmalate <=> 2-Methylmaleate. (R)-2-Methylmalate <=> 2-Methylmaleate + H2O (R03896, EC 4.2.1.35). Catalysed by 3-isopropylmalate/(R)-2-methylmalate dehydratase large subunit: SHJG_6664; 3-isopropylmalate/(R)-2-methylmalate dehydratase small subunit: SHJG_6665.
Step 3: 2-Methylmaleate <=> D-erythro-3-Methylmalate. 2-Methylmaleate + H2O <=> D-erythro-3-Methylmalate (R03898, EC 4.2.1.35). Catalysed by 3-isopropylmalate/(R)-2-methylmalate dehydratase large subunit: SHJG_6664; 3-isopropylmalate/(R)-2-methylmalate dehydratase small subunit: SHJG_6665.
Step 4: D-erythro-3-Methylmalate <=> 2-Oxobutanoate. 2-Oxobutanoate + CO2 + NADH + H+ <=> D-erythro-3-Methylmalate + NAD+ (R00994, EC 1.1.1.85). Catalysed by 3-isopropylmalate dehydrogenase: SHJG_6624.

[Further reactions]
* Pyruvate => Parapyruvate. Parapyruvate <=> 2 Pyruvate (R00008, EC 4.1.3.17). Catalysed by 4-hydroxy-4-methyl-2-oxoglutarate aldolase: SHJG_8733.
* Pyruvate => (S)-2-Acetolactate. (S)-2-Acetolactate + CO2 <=> 2 Pyruvate (R00226, EC 2.2.1.6). Catalysed by acetolactate synthase I/II/III large subunit: SHJG_4268, SHJG_1739, SHJG_6609; acetolactate synthase I/III small subunit: SHJG_6610.
* (S)-2-Acetolactate => (R)-Acetoin. (S)-2-Acetolactate <=> (R)-Acetoin + CO2 (R02948, EC 4.1.1.5). Catalysed by acetolactate decarboxylase: SHJG_1740.
* L-threo-3-Methylaspartate <=> L-Glutamate (R00262, EC 5.4.99.1). Catalysed by methylaspartate mutase sigma subunit: SHJG_1910, SHJG_1663; methylaspartate mutase epsilon subunit: SHJG_1909, SHJG_1664.
* Itaconate <=> Itaconyl-CoA. ATP + Itaconate + CoA <=> ADP + Orthophosphate + Itaconyl-CoA (R02404, EC 6.2.1.5). Catalysed by succinyl-CoA synthetase alpha subunit: SHJG_5911, SHJG_7528; succinyl-CoA synthetase beta subunit: SHJG_5910, SHJG_7527.
* Itaconyl-CoA <=> Itaconate. Succinyl-CoA + Itaconate <=> Succinate + Itaconyl-CoA (R02407, EC 2.8.3.-). Catalysed by itaconate CoA-transferase: SHJG_3170.
* (S)-2-Methylmalate <=> (3S)-Citramalyl-CoA. Succinyl-CoA + (S)-2-Methylmalate <=> Succinate + (3S)-Citramalyl-CoA (R03154, EC 2.8.3.22). Catalysed by itaconate CoA-transferase: SHJG_3170.
